KBase model GCF_000178975.2: D-Glutamine and D-glutamate metabolism
Organism: Granulicella tundricola MP5ACTX9
3 reactions and 3 genes.
The model file names no subsystems; reactions are grouped by the subsystem or pathway that their identifiers have in BiGG, VMH, KEGG or MetaCyc, so a group may be only a fragment of its pathway.

- ATP + L-Alanine + UDP-MurNAc => ADP + Phosphate + H+ + UDP-N-acetylmuramoyl-L-alanine in the cytosol. UDP-N-acetylmuramate:L-alanine ligase (ADP-forming) (EC 6.3.2.8), encoded by ACIX9_RS13490.
- ATP + D-Glutamate + UDP-N-acetylmuramoyl-L-alanine => ADP + Phosphate + H+ + UDP-N-acetylmuramoyl-L-alanyl-D-glutamate in the cytosol. UDP-N-acetylmuramoyl-L-alanine:D-glutamate ligase(ADP-forming) (EC 6.3.2.9), encoded by ACIX9_RS13530.
- L-Glutamate <=> D-Glutamate in the cytosol. glutamate racemase (EC 5.1.1.3), encoded by ACIX9_RS06490.